KBase model GCF_000007705.1: Lysine biosynthesis
Organism: Chromobacterium violaceum ATCC 12472
8 reactions and 5 genes.
The model file names no subsystems; reactions are grouped by the subsystem or pathway that their identifiers have in BiGG, VMH, KEGG or MetaCyc, so a group may be only a fragment of its pathway.

1. rxn03012 (rxn03012_c0), EC 3.5.99.-
   L-2-Amino-6-oxopimelate → H2O + H+ + tetrahydrodipicolinate  (cytosol)

2. Succinyl-CoA:2,3,4,5-tetrahydropyridine-2,6-dicarboxylate N-succinyltransferase (rxn03031_c0), EC 2.3.1.117
   CoA + N-Succinyl-L-2-amino-6-oxopimelate → H2O + Succinyl-CoA + tetrahydrodipicolinate  (cytosol)
   Genes: dapD

3. N-Succinyl-LL-2,6-diaminoheptanedioate amidohydrolase (rxn01973_c0), EC 3.5.1.18
   H2O + N-Succinyl-L-2,6-diaminopimelate ⇌ Succinate + LL-2,6-Diaminopimelate  (cytosol)
   Genes: dapE

4. LL-2,6-Diaminoheptanedioate 2-epimerase (rxn01974_c0), EC 5.1.1.7
   LL-2,6-Diaminopimelate ⇌ meso-2,6-Diaminopimelate  (cytosol)
   Genes: dapF

5. UDP-N-acetylmuramoyl-L-alanyl-D-glutamate:(L)-meso-2,6-diaminoheptanedioate gamma-ligase (ADP-forming) (rxn02011_c0), EC 6.3.2.13
   ATP + meso-2,6-Diaminopimelate + UDP-N-acetylmuramoyl-L-alanyl-D-glutamate → ADP + Phosphate + H+ + UDP-N-acetylmuramoyl-L-alanyl-D-gamma-glutamyl-meso-2-6-diaminopimelate  (cytosol)
   Genes: CV_RS21580

6. UDP-N-acetylmuramoyl-L-alanyl-D-glutamyl-meso-2,6-diaminoheptanedioate:D-alanyl-D-alanine ligase(ADP-forming) (rxn03164_c0), EC 6.3.2.10, 6.3.2.15
   ATP + Ala-Ala + UDP-N-acetylmuramoyl-L-alanyl-D-gamma-glutamyl-meso-2-6-diaminopimelate → ADP + Phosphate + H+ + UDP-N-acetylmuramoyl-L-alanyl-D-glutamyl-6-carboxy-L-lysyl-D-alanyl- D-alanine  (cytosol)

7. meso-2,6-diaminoheptanedioate carboxy-lyase (L-lysine-forming) (rxn00313_c0), EC 4.1.1.20
   H+ + meso-2,6-Diaminopimelate → CO2 + L-Lysine  (cytosol)
   Genes: lysA

8. 2,3,4,5-Tetrahydrodipicolinate:NADP+ oxidoreductase (rxn02929_c0), EC 1.3.1.26
   NADPH + H+ + Dihydrodipicolinate → NADP + tetrahydrodipicolinate  (cytosol)